Fatty acid biosynthesis in Staphylococcus epidermidis VCU127
Subsystem of AGORA2 Staphylococcus epidermidis VCU127, a genome-scale metabolic model of Staphylococcus epidermidis VCU127, version 2.01. It holds 3 reactions and 3 genes.

1. 3-Hydroxy-OPC4-CoA :NAD+ Oxidoreductase
   3-Hydroxy-OPC4-CoA + Nicotinamide adenine dinucleotide ⇌ 3-Oxo-OPC4-CoA + proton + Nicotinamide adenine dinucleotide - reduced  (cytosol)
   Genes: SEVCU127_RS01350 or SEVCU127_RS08855 or EQW00_RS03020 [WP_002438397.1]

2. 3-Hydroxy-OPC6-CoA:NAD+ Oxidoreductase
   3-Hydroxy-OPC6-CoA + Nicotinamide adenine dinucleotide ⇌ 3-Oxo-OPC6-CoA + proton + Nicotinamide adenine dinucleotide - reduced  (cytosol)
   Genes: EQW00_RS03020 [WP_002438397.1] or SEVCU127_RS01350 or SEVCU127_RS08855

3. 3-Hydroxy-OPC8-CoA:NAD+ Oxidoreductase
   3-Hydroxy-OPC8-CoA + Nicotinamide adenine dinucleotide ⇌ 3-Oxo-OPC8-CoA + proton + Nicotinamide adenine dinucleotide - reduced  (cytosol)
   Genes: EQW00_RS03020 [WP_002438397.1] or SEVCU127_RS08855 or SEVCU127_RS01350